A KEGG organism pathway
Organism: Staphylococcus aureus RF122 (Prokaryotes > Bacteria > Bacilli > Staphylococcus)
Genes are placed on KEGG's reference pathway by orthology. The organism may not use every step.

Reaction sequence 1:
(1) beta-D-Glucose 6-phosphate <=> D-Glucono-1,5-lactone 6-phosphate. beta-D-Glucose 6-phosphate + NADP+ <=> D-Glucono-1,5-lactone 6-phosphate + NADPH + H+ (R02736, EC 1.1.1.363, 1.1.1.49). Catalysed by glucose-6-phosphate 1-dehydrogenase: SAB1366. Alternatively: beta-D-Glucose 6-phosphate + NAD+ <=> D-Glucono-1,5-lactone 6-phosphate + NADH + H+ (R10907, EC 1.1.1.363). Catalysed by glucose-6-phosphate 1-dehydrogenase: SAB1366.
(2) D-Glucono-1,5-lactone 6-phosphate <=> 6-Phospho-D-gluconate. D-Glucono-1,5-lactone 6-phosphate + H2O <=> 6-Phospho-D-gluconate (R02035, EC 3.1.1.31). Catalysed by 6-phosphogluconolactonase: SAB1858c.
(3) 6-Phospho-D-gluconate <=> D-Ribulose 5-phosphate. 6-Phospho-D-gluconate + NADP+ <=> D-Ribulose 5-phosphate + CO2 + NADPH + H+ (R01528, EC 1.1.1.44). Catalysed by 6-phosphogluconate dehydrogenase: gnd (SAB1384c). Alternatively: 6-Phospho-D-gluconate + NAD+ <=> D-Ribulose 5-phosphate + CO2 + NADH + H+ (R10221, EC 1.1.1.343). Catalysed by 6-phosphogluconate dehydrogenase: gnd.
(4) D-Ribulose 5-phosphate <=> D-Xylulose 5-phosphate (R01529, EC 5.1.3.1). Catalysed by ribulose-phosphate 3-epimerase: SAB1086.
(5) From the product of step 3: D-Ribulose 5-phosphate <=> D-Ribose 5-phosphate. D-Ribose 5-phosphate <=> D-Ribulose 5-phosphate (R01056, EC 5.3.1.6). Catalysed by ribose 5-phosphate isomerase A: SAB2213c.
(6) D-Ribose 5-phosphate + D-Xylulose 5-phosphate <=> Sedoheptulose 7-phosphate + D-Glyceraldehyde 3-phosphate. Sedoheptulose 7-phosphate + D-Glyceraldehyde 3-phosphate <=> D-Ribose 5-phosphate + D-Xylulose 5-phosphate (R01641, EC 2.2.1.1). Catalysed by transketolase: SAB1200.
(7) Sedoheptulose 7-phosphate + D-Glyceraldehyde 3-phosphate <=> D-Erythrose 4-phosphate + D-Fructose 6-phosphate (R08575, EC 2.2.1.2). Catalysed by transaldolase: SAB1639c.
(8) D-Erythrose 4-phosphate + D-Xylulose 5-phosphate <=> D-Fructose 6-phosphate + D-Glyceraldehyde 3-phosphate. D-Fructose 6-phosphate + D-Glyceraldehyde 3-phosphate <=> D-Erythrose 4-phosphate + D-Xylulose 5-phosphate (R01067, EC 2.2.1.1). Catalysed by transketolase: SAB1200.
(9) D-Fructose 6-phosphate <=> alpha-D-Glucose 6-phosphate. alpha-D-Glucose 6-phosphate <=> D-Fructose 6-phosphate (R13199, EC 5.3.1.9). Catalysed by glucose-6-phosphate isomerase: SAB0830.
(10) alpha-D-Glucose 6-phosphate <=> beta-D-Glucose 6-phosphate (R02739, EC 5.3.1.9). Catalysed by glucose-6-phosphate isomerase: SAB0830.

Reaction sequence 2:
(1) D-Ribulose 5-phosphate + Formaldehyde <=> D-arabino-Hex-3-ulose 6-phosphate (R05338, EC 4.1.2.43). Catalysed by 3-hexulose-6-phosphate synthase: SAB0520.
(2) D-arabino-Hex-3-ulose 6-phosphate <=> D-Fructose 6-phosphate (R05339, EC 5.3.1.27). Catalysed by 6-phospho-3-hexuloisomerase: SAB0521.
(3) D-Fructose 6-phosphate <=> D-Fructose 1,6-bisphosphate. ATP + D-Fructose 6-phosphate <=> ADP + D-Fructose 1,6-bisphosphate (R00756, EC 2.7.1.11). Catalysed by 6-phosphofructokinase 1: pfkA (SAB1557c).
(4) D-Fructose 1,6-bisphosphate <=> D-Glyceraldehyde 3-phosphate. D-Fructose 1,6-bisphosphate <=> Glycerone phosphate + D-Glyceraldehyde 3-phosphate (R01068, EC 4.1.2.13). Catalysed by fructose-bisphosphate aldolase, class I: fda (SAB2479); fructose-bisphosphate aldolase, class II: SAB2009c.

Reaction sequence 3:
(1) Acetyl-CoA <=> Acetyl phosphate. Acetyl-CoA + Orthophosphate <=> CoA + Acetyl phosphate (R00230, EC 2.3.1.8). Catalysed by phosphate acetyltransferase: pta (SAB0538).
(2) Acetyl phosphate <=> Acetate. ATP + Acetate <=> ADP + Acetyl phosphate (R00315, EC 2.7.2.1). Catalysed by acetate kinase: ackA (SAB1570c).

Reaction sequence 4 (genes listed for only part of it):
(1) CO2 + D-Ribulose 1,5-bisphosphate <=> 3-Phospho-D-glycerate. Reaction R00024. No gene is listed for this step.
(2) 3-Phospho-D-glycerate <=> 3-Phospho-D-glyceroyl phosphate. ATP + 3-Phospho-D-glycerate <=> ADP + 3-Phospho-D-glyceroyl phosphate (R01512, EC 2.7.2.3). Catalysed by phosphoglycerate kinase: pgk (SAB0729).
(3) 3-Phospho-D-glyceroyl phosphate <=> D-Glyceraldehyde 3-phosphate. D-Glyceraldehyde 3-phosphate + Orthophosphate + NAD+ <=> 3-Phospho-D-glyceroyl phosphate + NADH + H+ (R01061, EC 1.2.1.12, 1.2.1.59). Catalysed by glyceraldehyde 3-phosphate dehydrogenase (phosphorylating): gap (SAB0728); glyceraldehyde-3-phosphate dehydrogenase (NAD(P)+) (phosphorylating): gap (SAB1546c). Alternatively: D-Glyceraldehyde 3-phosphate + Orthophosphate + NADP+ <=> 3-Phospho-D-glyceroyl phosphate + NADPH + H+ (R01063, EC 1.2.1.59). Catalysed by glyceraldehyde-3-phosphate dehydrogenase (NAD(P)+) (phosphorylating): gap.
(4) D-Glyceraldehyde 3-phosphate <=> Glycerone phosphate (R01015, EC 5.3.1.1). Catalysed by triosephosphate isomerase (TIM): tpiA (SAB0730).
(5) D-Glyceraldehyde 3-phosphate + Glycerone phosphate <=> D-Fructose 1,6-bisphosphate. Reaction R01068 (fda, SAB2009c), as in step 4 of reaction sequence 2.
(6) D-Fructose 1,6-bisphosphate <=> D-Fructose 6-phosphate. D-Fructose 1,6-bisphosphate + H2O <=> D-Fructose 6-phosphate + Orthophosphate (R00762, EC 3.1.3.11). Catalysed by fructose-1,6-bisphosphatase III: SAB2390.
(7) D-Fructose 6-phosphate + D-Glyceraldehyde 3-phosphate <=> D-Erythrose 4-phosphate + D-Xylulose 5-phosphate. Reaction R01067 (SAB1200), as in step 8 of reaction sequence 1.
(8) D-Erythrose 4-phosphate + Glycerone phosphate <=> Sedoheptulose 1,7-bisphosphate. Sedoheptulose 1,7-bisphosphate <=> Glycerone phosphate + D-Erythrose 4-phosphate (R01829, EC 4.1.2.13). Catalysed by fructose-bisphosphate aldolase, class I: fda; fructose-bisphosphate aldolase, class II: SAB2009c.
(9) From the product of step 7: D-Erythrose 4-phosphate + D-Fructose 6-phosphate <=> Sedoheptulose 7-phosphate + D-Glyceraldehyde 3-phosphate. Reaction R08575 (SAB1639c), as in step 7 of reaction sequence 1.
(10) From the product of step 8: Sedoheptulose 1,7-bisphosphate <=> Sedoheptulose 7-phosphate. Reaction R01845. No gene is listed for this step.
(11) Sedoheptulose 7-phosphate + D-Glyceraldehyde 3-phosphate <=> D-Ribose 5-phosphate + D-Xylulose 5-phosphate. Reaction R01641 (SAB1200), as in step 6 of reaction sequence 1.
(12) D-Ribose 5-phosphate <=> D-Ribulose 5-phosphate. Reaction R01056 (SAB2213c), as in step 5 of reaction sequence 1.
(13) From the product of step 11: D-Xylulose 5-phosphate <=> D-Ribulose 5-phosphate. Reaction R01529 (SAB1086), as in step 4 of reaction sequence 1.
(14) D-Ribulose 5-phosphate <=> D-Ribulose 1,5-bisphosphate. Reaction R01523. No gene is listed for this step.

Reaction sequence 5 (genes listed for only part of it):
(1) Acetyl-CoA <=> Pyruvate. 2 Reduced ferredoxin + Acetyl-CoA + CO2 + 2 H+ <=> 2 Oxidized ferredoxin + Pyruvate + CoA (R01196, EC 1.2.7.11). Catalysed by 2-oxoglutarate/2-oxoacid ferredoxin oxidoreductase subunit alpha: SAB1151; 2-oxoglutarate/2-oxoacid ferredoxin oxidoreductase subunit beta: SAB1152.
(2) Pyruvate <=> Phosphoenolpyruvate. Reaction R00199 or R00206. No gene is listed for this step.
(3) Phosphoenolpyruvate <=> Oxaloacetate. Reaction R00345. No gene is listed for this step.
- Alternative to steps 2-3: Pyruvate <=> Oxaloacetate. ATP + Pyruvate + HCO3- <=> ADP + Orthophosphate + Oxaloacetate (R00344, EC 6.4.1.1). Catalysed by pyruvate carboxylase: SAB0979.
(4) Oxaloacetate <=> (S)-Malate. Reaction R00342. No gene is listed for this step.
(5) (S)-Malate <=> Fumarate. (S)-Malate <=> Fumarate + H2O (R01082, EC 4.2.1.2). Catalysed by fumarate hydratase, class II: citG (SAB1784c).
(6) Fumarate <=> Succinate. Quinone + Succinate <=> Hydroquinone + Fumarate (R02164, EC 1.3.5.1). Catalysed by succinate dehydrogenase flavoprotein subunit: sdhA (SAB1012); succinate dehydrogenase iron-sulfur subunit: sdhB (SAB1013); succinate dehydrogenase cytochrome b subunit: sdhC (SAB1011).
(7) Succinate <=> Succinyl-CoA. ATP + Succinate + CoA <=> ADP + Orthophosphate + Succinyl-CoA (R00405, EC 6.2.1.5). Catalysed by succinyl-CoA synthetase alpha subunit: SAB1110; succinyl-CoA synthetase beta subunit: SAB1109.
(8) Succinyl-CoA <=> 2-Oxoglutarate. 2 Reduced ferredoxin + Succinyl-CoA + CO2 + 2 H+ <=> 2 Oxidized ferredoxin + 2-Oxoglutarate + CoA (R01197, EC 1.2.7.11, 1.2.7.3). Catalysed by 2-oxoglutarate/2-oxoacid ferredoxin oxidoreductase subunit alpha: SAB1151; 2-oxoglutarate/2-oxoacid ferredoxin oxidoreductase subunit beta: SAB1152.
(9) 2-Oxoglutarate <=> Isocitrate. Isocitrate + NADP+ <=> 2-Oxoglutarate + CO2 + NADPH + H+ (R00267, EC 1.1.1.42). Catalysed by isocitrate dehydrogenase: citC (SAB1553c).
(10) Isocitrate <=> cis-Aconitate. Isocitrate <=> cis-Aconitate + H2O (R01900, EC 4.2.1.3). Catalysed by aconitate hydratase: citB (SAB1207).
(11) cis-Aconitate <=> Citrate. Citrate <=> cis-Aconitate + H2O (R01325, EC 4.2.1.3). Catalysed by aconitate hydratase: citB.
(12) Citrate <=> (3S)-Citryl-CoA. Reaction R01322. No gene is listed for this step.
(13) (3S)-Citryl-CoA <=> Oxaloacetate + Acetyl-CoA. Reaction R00354. No gene is listed for this step.

Reaction sequence 6:
(1) Nitrate <=> Nitrite. Nitrite + Acceptor + H2O <=> Nitrate + Reduced acceptor (R00798, EC 1.7.99.-). Catalysed by nitrate reductase / nitrite oxidoreductase, alpha subunit: narG (SAB2276c); nitrate reductase / nitrite oxidoreductase, beta subunit: narH (SAB2275c); nitrate reductase gamma subunit: narI (SAB2273c).
(2) Nitrite <=> Ammonia. Ammonia + 3 NAD+ + 2 H2O <=> Nitrite + 3 NADH + 3 H+ (R00787, EC 1.7.1.4). Catalysed by nitrite reductase [NAD(P)H] small subunit: nasE (SAB2279c); nitrite reductase [NAD(P)H] large subunit: nasD (SAB2280c). Alternatively: Ammonia + 3 NADP+ + 2 H2O <=> Nitrite + 3 NADPH + 3 H+ (R00789, EC 1.7.1.4). Catalysed by nitrite reductase [NAD(P)H] small subunit: nasE; nitrite reductase [NAD(P)H] large subunit: nasD.

Further reactions:
- Acetyl-CoA <=> Malonyl-CoA. ATP + Acetyl-CoA + HCO3- <=> ADP + Orthophosphate + Malonyl-CoA (R00742, EC 6.4.1.2). Catalysed by acetyl-CoA carboxylase, biotin carboxylase subunit: accC (SAB1399c), accC (SAB1477c); acetyl-CoA carboxylase carboxyl transferase subunit alpha: accA (SAB1558c); acetyl-CoA carboxylase carboxyl transferase subunit beta: accD (SAB1559c); acetyl-CoA carboxylase biotin carboxyl carrier protein: accB (SAB1400c), accB (SAB1478c).
- Propenoyl-CoA <=> Propanoyl-CoA. Propanoyl-CoA + NADP+ <=> Propenoyl-CoA + NADPH + H+ (R00919, EC 1.3.1.-). Catalysed by acrylyl-CoA reductase (NADPH): SAB1296c, SAB2250.
- (S)-3-Hydroxybutanoyl-CoA <=> Acetoacetyl-CoA. (S)-3-Hydroxybutanoyl-CoA + NAD+ <=> Acetoacetyl-CoA + NADH + H+ (R01975, EC 1.1.1.35). Catalysed by 3-hydroxyacyl-CoA dehydrogenase: SAB0171c.
- Acetoacetyl-CoA <=> Acetyl-CoA. 2 Acetyl-CoA <=> CoA + Acetoacetyl-CoA (R00238, EC 2.3.1.16, 2.3.1.9). Catalysed by acetyl-CoA C-acetyltransferase: th1 (SAB0304), SAB0526; acetyl-CoA acyltransferase: SAB0170c.
- Catechol <=> 2-Hydroxymuconate semialdehyde. Catechol + Oxygen <=> 2-Hydroxymuconate semialdehyde (R00816, EC 1.13.11.2). Catalysed by catechol 2,3-dioxygenase: SAB1058, SAB2396.
- Acetaldehyde <=> Acetyl-CoA. Acetaldehyde + CoA + NAD+ <=> Acetyl-CoA + NADH + H+ (R00228, EC 1.2.1.10). Catalysed by acetaldehyde dehydrogenase / alcohol dehydrogenase: SAB0089.
- 4-Methylcatechol <=> 2-Hydroxy-5-methyl-cis,cis-muconic semialdehyde. 4-Methylcatechol + Oxygen <=> 2-Hydroxy-5-methyl-cis,cis-muconic semialdehyde (R05295, EC 1.13.11.2). Catalysed by catechol 2,3-dioxygenase: SAB1058, SAB2396.
- Oxaloacetate + Acetyl-CoA <=> Citrate. Citrate + CoA <=> Acetyl-CoA + H2O + Oxaloacetate (R00351, EC 2.3.3.1, 2.3.3.5). Catalysed by citrate synthase: citZ (SAB1554c).
- Isocitrate <=> Oxalosuccinate. Isocitrate + NADP+ <=> Oxalosuccinate + NADPH + H+ (R01899, EC 1.1.1.42). Catalysed by isocitrate dehydrogenase: citC.
- Oxalosuccinate <=> 2-Oxoglutarate. Oxalosuccinate <=> 2-Oxoglutarate + CO2 (R00268, EC 1.1.1.42). Catalysed by isocitrate dehydrogenase: citC.
- 2-Oxoglutarate <=> L-Glutamate. L-Glutamate + NADP+ + H2O <=> 2-Oxoglutarate + Ammonia + NADPH + H+ (R00248, EC 1.4.1.13). Catalysed by glutamate synthase (NADPH) large chain: gltA (SAB0421); glutamate synthase (NADPH) small chain: gltB (SAB0422).
- Glycine <=> L-Serine. 5,10-Methylenetetrahydrofolate + Glycine + H2O <=> Tetrahydrofolate + L-Serine (R00945, EC 2.1.2.1). Catalysed by glycine hydroxymethyltransferase: glyA (SAB1997c).
- Hydroxypyruvate <=> D-Glycerate. D-Glycerate + NAD+ <=> Hydroxypyruvate + NADH + H+ (R01388, EC 1.1.1.26). Catalysed by glyoxylate reductase: SAB0796.
- D-Glycerate <=> 2-Phospho-D-glycerate. D-Glycerate + ATP <=> 2-Phospho-D-glycerate + ADP (R08572, EC 2.7.1.165). Catalysed by glycerate 2-kinase: SAB0694, SAB2314.
- 2-Phospho-D-glycerate <=> Phosphoenolpyruvate. 2-Phospho-D-glycerate <=> Phosphoenolpyruvate + H2O (R00658, EC 4.2.1.11). Catalysed by enolase 1/2/3: eno (SAB0732).
- 3-Oxoadipyl-CoA <=> Succinyl-CoA. Succinyl-CoA + Acetyl-CoA <=> CoA + 3-Oxoadipyl-CoA (R00829, EC 2.3.1.16). Catalysed by acetyl-CoA acyltransferase: SAB0170c.
- Acetate <=> Acetyl-CoA. ATP + Acetate + CoA <=> AMP + Diphosphate + Acetyl-CoA (R00235, EC 6.2.1.1). Catalysed by acetyl-CoA synthetase: acsA (SAB1593c), SAB2482c.
- Formate + Tetrahydrofolate <=> 10-Formyltetrahydrofolate. Tetrahydrofolate + Formate + ATP <=> ADP + Orthophosphate + 10-Formyltetrahydrofolate (R00943, EC 6.3.4.3). Catalysed by formate--tetrahydrofolate ligase: fhs (SAB1592c).
- 10-Formyltetrahydrofolate <=> 5,10-Methenyltetrahydrofolate. 5,10-Methenyltetrahydrofolate + H2O <=> 10-Formyltetrahydrofolate + H+ (R01655, EC 3.5.4.9). Catalysed by methylenetetrahydrofolate dehydrogenase (NADP+) / methenyltetrahydrofolate cyclohydrolase: folD (SAB0930c).
- 5,10-Methenyltetrahydrofolate <=> 5,10-Methylenetetrahydrofolate. 5,10-Methylenetetrahydrofolate + NADP+ <=> 5,10-Methenyltetrahydrofolate + NADPH (R01220, EC 1.5.1.5). Catalysed by methylenetetrahydrofolate dehydrogenase (NADP+) / methenyltetrahydrofolate cyclohydrolase: folD.
- 5,10-Methylenetetrahydrofolate <=> 5-Methyltetrahydrofolate. 5-Methyltetrahydrofolate + NAD+ <=> 5,10-Methylenetetrahydrofolate + NADH + H+ (R07168, EC 1.5.1.54). Catalysed by methionine synthase / methylenetetrahydrofolate reductase (NADH): metE2 (SAB0307c).
- L-Aspartate <=> 4-Phospho-L-aspartate. ATP + L-Aspartate <=> ADP + 4-Phospho-L-aspartate (R00480, EC 2.7.2.4). Catalysed by aspartate kinase: SAB1185c, lysC (SAB1248).
- 4-Phospho-L-aspartate <=> L-Aspartate 4-semialdehyde. L-Aspartate 4-semialdehyde + Orthophosphate + NADP+ <=> 4-Phospho-L-aspartate + NADPH + H+ (R02291, EC 1.2.1.11). Catalysed by aspartate-semialdehyde dehydrogenase: asd (SAB1249).
- Ascorbate <=> L-Ascorbate 6-phosphate. Protein N(pi)-phospho-L-histidine + Ascorbate <=> Protein histidine + L-Ascorbate 6-phosphate (R07671, EC 2.7.1.194). Catalysed by ascorbate PTS system EIIA or EIIAB component: SAB0280c; ascorbate PTS system EIIB component: SAB0279c; ascorbate PTS system EIIC component: SAB0278c.
- Oxaloacetate <=> Phosphoenolpyruvate. ATP + Oxaloacetate <=> ADP + Phosphoenolpyruvate + CO2 (R00341, EC 4.1.1.49). Catalysed by phosphoenolpyruvate carboxykinase (ATP): pckA (SAB1646).
- Sulfite <=> Hydrogen sulfide. Hydrogen sulfide + 3 NADP+ + 3 H2O <=> Sulfite + 3 NADPH + 3 H+ (R00858, EC 1.8.1.2). Catalysed by sulfite reductase (NADPH) flavoprotein alpha-component: cysJ (SAB2494c).
- Nitrate <=> Nitrite. Nitrate + Hydroquinone <=> Nitrite + Quinone + H2O (R09497, EC 1.7.5.1). Catalysed by nitrate reductase / nitrite oxidoreductase, alpha subunit: narG; nitrate reductase / nitrite oxidoreductase, beta subunit: narH; nitrate reductase gamma subunit: narI.
- Thiosulfate <=> Tetrathionate. 2 Thiosulfate + Decylubiquinone <=> Tetrathionate + Decylubiquinol (R07177, EC 1.8.5.2). Catalysed by thiosulfate dehydrogenase (quinone) large subunit: SAB0656c.
- (Z)-But-2-ene-1,2,3-tricarboxylate <=> (2S,3R)-3-Hydroxybutane-1,2,3-tricarboxylate. (2S,3R)-3-Hydroxybutane-1,2,3-tricarboxylate <=> (Z)-But-2-ene-1,2,3-tricarboxylate + H2O (R04425, EC 4.2.1.99). Catalysed by aconitate hydratase A / 2-methylisocitrate dehydratase: citB.
- (S)-Malate <=> Oxaloacetate. (S)-Malate + Quinone <=> Oxaloacetate + Hydroquinone (R00361, EC 1.1.5.4). Catalysed by malate dehydrogenase (quinone): mqo (SAB2244c), mqo (SAB2480c).
- Acetaldehyde <=> Acetate. Acetaldehyde + NAD+ + H2O <=> Acetate + NADH + H+ (R00710, EC 1.2.1.3). Catalysed by aldehyde dehydrogenase (NAD+): aldA (SAB0108), SAB2006c.
- Glycolate <=> Glyoxylate. Glycolate + NAD+ <=> Glyoxylate + NADH + H+ (R00717, EC 1.1.1.26). Catalysed by glyoxylate reductase: SAB0796.
- Pyruvate <=> Phosphoenolpyruvate. ATP + Pyruvate <=> ADP + Phosphoenolpyruvate (R00200, EC 2.7.1.40). Catalysed by pyruvate kinase: pyk (SAB1556c).
- Pyruvate <=> Acetyl-CoA. Pyruvate + CoA + NAD+ <=> Acetyl-CoA + CO2 + NADH + H+ (R00209, EC 1.2.1.104). Catalysed by pyruvate dehydrogenase E1 component subunit alpha: pdhA (SAB0959); pyruvate dehydrogenase E1 component subunit beta: pdhB (SAB0960); dihydrolipoyl dehydrogenase: pdhD (SAB0962), SAB1391c; pyruvate dehydrogenase E2 component (dihydrolipoyllysine-residue acetyltransferase): pdhC (SAB0961).
- Pyruvate <=> Acetyl-CoA. Acetyl-CoA + Formate <=> CoA + Pyruvate (R00212, EC 2.3.1.54). Catalysed by formate C-acetyltransferase: SAB0164.
- L-Glutamate <=> L-Glutamine. 2 L-Glutamate + NADP+ <=> L-Glutamine + 2-Oxoglutarate + NADPH + H+ (R00114, EC 1.4.1.13). Catalysed by glutamate synthase (NADPH) large chain: gltA; glutamate synthase (NADPH) small chain: gltB.
- L-Glutamate <=> 2-Oxoglutarate. L-Glutamate + NAD+ + H2O <=> 2-Oxoglutarate + Ammonia + NADH + H+ (R00243, EC 1.4.1.2). Catalysed by glutamate dehydrogenase: SAB0825.
- 2-Oxoglutarate <=> Succinyl-CoA. 2-Oxoglutarate + CoA + NAD+ <=> Succinyl-CoA + CO2 + NADH + H+ (R08549, EC 1.2.1.105). Catalysed by 2-oxoglutarate dehydrogenase E1 component: odhA (SAB1269c); dihydrolipoyl dehydrogenase: pdhD, SAB1391c; 2-oxoglutarate dehydrogenase E2 component (dihydrolipoamide succinyltransferase): odhB (SAB1268c).
- L-Glutamyl-tRNA(Glu) <=> (S)-4-Amino-5-oxopentanoate. L-Glutamyl-tRNA(Glu) + NADPH + H+ <=> (S)-4-Amino-5-oxopentanoate + tRNA(Glu) + NADP+ (R04109, EC 1.2.1.70). Catalysed by glutamyl-tRNA reductase: hemA (SAB1532c).
- (S)-4-Amino-5-oxopentanoate <=> 5-Aminolevulinate. 5-Aminolevulinate <=> (S)-4-Amino-5-oxopentanoate (R02272, EC 5.4.3.8). Catalysed by glutamate-1-semialdehyde 2,1-aminomutase: hemL (SAB1527c), SAB1797.
- 5-Aminolevulinate <=> Porphobilinogen. 2 5-Aminolevulinate <=> Porphobilinogen + 2 H2O (R00036, EC 4.2.1.24). Catalysed by porphobilinogen synthase: hemB (SAB1528c).
- Porphobilinogen <=> Hydroxymethylbilane. 4 Porphobilinogen + H2O <=> Hydroxymethylbilane + 4 Ammonia (R00084, EC 2.5.1.61). Catalysed by hydroxymethylbilane synthase: hemC (SAB1530c).
- Hydroxymethylbilane <=> Uroporphyrinogen III. Hydroxymethylbilane <=> Uroporphyrinogen III + H2O (R03165, EC 4.2.1.75). Catalysed by uroporphyrinogen-III synthase: hemD (SAB1529c).
- Uroporphyrinogen III <=> Precorrin 2. 2 S-Adenosyl-L-methionine + Uroporphyrinogen III <=> 2 S-Adenosyl-L-homocysteine + Precorrin 2 (R03194, EC 2.1.1.107). Catalysed by uroporphyrin-III C-methyltransferase: SAB2278c.
- 3-Phospho-D-glycerate <=> 3-Phosphonooxypyruvate. 3-Phospho-D-glycerate + NAD+ <=> 3-Phosphonooxypyruvate + NADH + H+ (R01513, EC 1.1.1.95). Catalysed by D-3-phosphoglycerate dehydrogenase / 2-oxoglutarate reductase: SAB1582.
- D-Ribose 5-phosphate <=> 5-Phospho-alpha-D-ribose 1-diphosphate. ATP + D-Ribose 5-phosphate <=> AMP + 5-Phospho-alpha-D-ribose 1-diphosphate (R01049, EC 2.7.6.1). Catalysed by ribose-phosphate pyrophosphokinase: prs (SAB0449).
- D-Lysine <=> 6-Amino-2-oxohexanoate. D-Lysine + 2-Oxo acid <=> 6-Amino-2-oxohexanoate + D-Amino acid (R02851, EC 2.6.1.21). Catalysed by D-alanine transaminase: dat (SAB1610c).
- L-Serine <=> O-Acetyl-L-serine. L-Serine + Acetyl-CoA <=> O-Acetyl-L-serine + CoA (R00586, EC 2.3.1.30). Catalysed by serine O-acetyltransferase: cysE (SAB0479).
- Hydrogen sulfide + O-Acetyl-L-serine <=> Acetate + L-Cysteine. O-Acetyl-L-serine + Hydrogen sulfide <=> L-Cysteine + Acetate (R00897, EC 2.5.1.47). Catalysed by cysteine synthase: SAB0462.
- L-Serine <=> 5,10-Methylenetetrahydromethanopterin. L-Serine + 5,6,7,8-Tetrahydromethanopterin <=> 5,10-Methylenetetrahydromethanopterin + Glycine + H2O (R09099, EC 2.1.2.1). Catalysed by glycine hydroxymethyltransferase: glyA.
- 2-Phospho-D-glycerate <=> 3-Phospho-D-glycerate (R01518, EC 5.4.2.11, 5.4.2.12). Catalysed by 2,3-bisphosphoglycerate-dependent phosphoglycerate mutase: SAB0326, SAB2296c; 2,3-bisphosphoglycerate-independent phosphoglycerate mutase: pgm (SAB0731).
- alpha-D-Glucose 6-phosphate <=> beta-D-Fructose 6-phosphate (R02740, EC 5.3.1.9). Catalysed by glucose-6-phosphate isomerase: SAB0830.
- Formate <=> CO2. Formate + NAD+ <=> H+ + CO2 + NADH (R00519, EC 1.17.1.9). Catalysed by formate dehydrogenase: SAB0117; formate dehydrogenase major subunit: SAB2186c.
- 2,3-Dihydroxytoluene <=> 2-Hydroxy-6-keto-2,4-heptadienoate. 2,3-Dihydroxytoluene + Oxygen <=> 2-Hydroxy-6-keto-2,4-heptadienoate (R04089, EC 1.13.11.2). Catalysed by catechol 2,3-dioxygenase: SAB1058, SAB2396.
- D-Gluconic acid <=> 6-Phospho-D-gluconate. ATP + D-Gluconic acid <=> ADP + 6-Phospho-D-gluconate (R01737, EC 2.7.1.12). Catalysed by gluconokinase: gntK (SAB2378c).
- L-Aspartate 4-semialdehyde <=> (2S,4S)-4-Hydroxy-2,3,4,5-tetrahydrodipicolinate. L-Aspartate 4-semialdehyde + Pyruvate <=> (2S,4S)-4-Hydroxy-2,3,4,5-tetrahydrodipicolinate + H2O (R10147, EC 4.3.3.7). Catalysed by 4-hydroxy-tetrahydrodipicolinate synthase: dapA (SAB1250).
- 3-Hydroxypimeloyl-CoA <=> 3-Oxopimeloyl-CoA. 3-Hydroxypimeloyl-CoA + NAD+ <=> 3-Oxopimeloyl-CoA + NADH + H+ (R05305, EC 1.1.1.35). Catalysed by 3-hydroxyacyl-CoA dehydrogenase: SAB0171c.
- 3-Oxopimeloyl-CoA <=> Glutaryl-CoA. 3-Oxopimeloyl-CoA + CoA <=> Glutaryl-CoA + Acetyl-CoA (R05586, EC 2.3.1.16). Catalysed by acetyl-CoA acyltransferase: SAB0170c.
- Urea <=> HCO3- + Ammonia. Urea + 2 H2O <=> HCO3- + 2 Ammonia (R13420, EC 3.5.1.5). Catalysed by urease subunit alpha: ureC (SAB2162); urease subunit beta: ureB (SAB2161); urease subunit gamma: ureA (SAB2160).
- Ammonia <=> L-Glutamine. ATP + L-Glutamate + Ammonia <=> ADP + Orthophosphate + L-Glutamine (R00253, EC 6.3.1.2). Catalysed by glutamine synthetase: glnA (SAB1172).
- 3'-Phosphoadenylyl sulfate <=> Adenylyl sulfate. 3'-Phosphoadenylyl sulfate + H2O <=> Adenylyl sulfate + Orthophosphate (R00508, EC 3.1.3.7). Catalysed by bifunctional oligoribonuclease and PAP phosphatase NrnA: SAB1562c.
- O-Succinyl-L-homoserine + Hydrogen sulfide <=> L-Homocysteine + Succinate (R01288, EC 2.5.1.48). Catalysed by cystathionine gamma-synthase: SAB0309c.
- Hydrogen sulfide <=> Polysulfide. n Hydrogen sulfide + n Quinone <=> Polysulfide + n Hydroquinone (R10152, EC 1.8.5.4). Catalysed by sulfide:quinone oxidoreductase: SAB0032.
- Carbamoyl phosphate <=> Ammonia + CO2. ATP + Ammonia + HCO3- <=> ADP + Carbamoyl phosphate + H2O (R00150, EC 2.7.2.2). Catalysed by carbamate kinase: SAB1034, arcC (SAB2507c).
- D-Glucose 1-phosphate <=> UDP-glucose. UTP + D-Glucose 1-phosphate <=> Diphosphate + UDP-glucose (R00289, EC 2.7.7.9). Catalysed by UTP--glucose-1-phosphate uridylyltransferase: gtaB (SAB2374c).
- (R)-Lactate <=> Pyruvate. (R)-Lactate + NAD+ <=> Pyruvate + NADH + H+ (R00704, EC 1.1.1.28). Catalysed by D-lactate dehydrogenase: ddh (SAB2398), SAB2432c.
- Ethanol <=> Acetaldehyde. Ethanol + NAD+ <=> Acetaldehyde + NADH + H+ (R00754, EC 1.1.1.1). Catalysed by acetaldehyde dehydrogenase / alcohol dehydrogenase: SAB0089; alcohol dehydrogenase, propanol-preferring: adhA (SAB0557).
- D-Fructose 1-phosphate <=> Glycerone phosphate. D-Fructose 1-phosphate <=> Glycerone phosphate + D-Glyceraldehyde (R02568, EC 4.1.2.13). Catalysed by fructose-bisphosphate aldolase, class I: fda; fructose-bisphosphate aldolase, class II: SAB2009c.
- alpha-D-Glucose <=> beta-D-Glucose (R01602, EC 5.1.3.3). Catalysed by aldose 1-epimerase: SAB2215c.
- beta-D-Glucose <=> beta-D-Glucose 6-phosphate. ATP + beta-D-Glucose <=> ADP + beta-D-Glucose 6-phosphate (R01600, EC 2.7.1.2). Catalysed by glucokinase: glkA (SAB1419c).
- alpha-D-Glucose <=> alpha-D-Glucose 6-phosphate. ATP + alpha-D-Glucose <=> ADP + alpha-D-Glucose 6-phosphate (R01786, EC 2.7.1.2). Catalysed by glucokinase: glkA.
- D-Glucose 1-phosphate <=> alpha-D-Glucose 6-phosphate (R00959, EC 5.4.2.2). Catalysed by phosphoglucomutase: SAB2371.
- Butanal <=> Butanoyl-CoA. Butanal + CoA + NAD+ <=> Butanoyl-CoA + NADH + H+ (R01172, EC 1.2.1.10). Catalysed by acetaldehyde dehydrogenase / alcohol dehydrogenase: SAB0089.
- Benzoyl phosphate <=> Benzoate. Benzoyl phosphate + H2O <=> Benzoate + Orthophosphate (R01421, EC 3.6.1.7). Catalysed by acylphosphatase: SAB1260.
- L-Homoserine <=> O-Phospho-L-homoserine. ATP + L-Homoserine <=> ADP + O-Phospho-L-homoserine (R01771, EC 2.7.1.39). Catalysed by homoserine kinase: thrB (SAB1188).
- O-Phospho-L-homoserine <=> L-Threonine. O-Phospho-L-homoserine + H2O <=> L-Threonine + Orthophosphate (R01466, EC 4.2.3.1). Catalysed by threonine synthase: thrC (SAB1187).
- L-Threonine <=> Glycine. L-Threonine <=> Glycine + Acetaldehyde (R00751, EC 4.1.2.48). Catalysed by threonine aldolase: SAB1178c.
- L-Homoserine <=> L-Aspartate 4-semialdehyde. L-Homoserine + NAD+ <=> L-Aspartate 4-semialdehyde + NADH + H+ (R01773, EC 1.1.1.3). Catalysed by homoserine dehydrogenase: SAB1186.
- L-Homoserine <=> L-Aspartate 4-semialdehyde. L-Homoserine + NADP+ <=> L-Aspartate 4-semialdehyde + NADPH + H+ (R01775, EC 1.1.1.3). Catalysed by homoserine dehydrogenase: SAB1186.
- L-Homoserine <=> O-Succinyl-L-homoserine. Succinyl-CoA + L-Homoserine <=> CoA + O-Succinyl-L-homoserine (R01777, EC 2.3.1.46). Catalysed by homoserine O-acetyltransferase/O-succinyltransferase: SAB0012.
- (S)-Lactate <=> Pyruvate. (S)-Lactate + NAD+ <=> Pyruvate + NADH + H+ (R00703, EC 1.1.1.27). Catalysed by L-lactate dehydrogenase: SAB0180, ldh (SAB2475c).
- (S)-Lactate <=> (S)-Malate. (S)-Malate <=> (S)-Lactate + CO2 (R11074, EC 4.1.1.101). Catalysed by malolactic enzyme: SAB0723.
- N-Succinyl-LL-2,6-diaminoheptanedioate <=> LL-2,6-Diaminoheptanedioate. N-Succinyl-LL-2,6-diaminoheptanedioate + H2O <=> Succinate + LL-2,6-Diaminoheptanedioate (R02734, EC 3.5.1.18). Catalysed by succinyl-diaminopimelate desuccinylase: SAB1611c, SAB1877.
- meso-2,6-Diaminoheptanedioate <=> L-Lysine. meso-2,6-Diaminoheptanedioate <=> L-Lysine + CO2 (R00451, EC 4.1.1.20). Catalysed by diaminopimelate decarboxylase: lysA (SAB1255).
- D-Fructose <=> D-Fructose 1-phosphate. Protein N(pi)-phospho-L-histidine + D-Fructose <=> Protein histidine + D-Fructose 1-phosphate (R03232, EC 2.7.1.202). Catalysed by fructose PTS system EIIBC or EIIC component: fruA (SAB0649).
- 7-Methyl-3-oxo-6-octenoyl-CoA <=> 5-Methylhex-4-enoyl-CoA + Acetyl-CoA. 7-Methyl-3-oxo-6-octenoyl-CoA + CoA <=> 5-Methylhex-4-enoyl-CoA + Acetyl-CoA (R08091, EC 2.3.1.16). Catalysed by acetyl-CoA acyltransferase: SAB0170c.
- 5-Methyl-3-oxo-4-hexenoyl-CoA <=> 3-Methylcrotonyl-CoA. 5-Methyl-3-oxo-4-hexenoyl-CoA + CoA <=> 3-Methylcrotonyl-CoA + Acetyl-CoA (R08095, EC 2.3.1.16). Catalysed by acetyl-CoA acyltransferase: SAB0170c.
- 2,3,4,5-Tetrahydrodipicolinate <=> (2S,4S)-4-Hydroxy-2,3,4,5-tetrahydrodipicolinate. 2,3,4,5-Tetrahydrodipicolinate + NAD+ + H2O <=> (2S,4S)-4-Hydroxy-2,3,4,5-tetrahydrodipicolinate + NADH + H+ (R04198, EC 1.17.1.8). Catalysed by 4-hydroxy-tetrahydrodipicolinate reductase: dapB (SAB1251).
- 2,3,4,5-Tetrahydrodipicolinate <=> (2S,4S)-4-Hydroxy-2,3,4,5-tetrahydrodipicolinate. 2,3,4,5-Tetrahydrodipicolinate + NADP+ + H2O <=> (2S,4S)-4-Hydroxy-2,3,4,5-tetrahydrodipicolinate + NADPH + H+ (R04199, EC 1.17.1.8). Catalysed by 4-hydroxy-tetrahydrodipicolinate reductase: dapB.
- 3-Sulfocatechol <=> 2-Hydroxymuconate. 3-Sulfocatechol + Oxygen + H2O <=> 2-Hydroxymuconate + Sulfite (R07795, EC 1.13.11.2). Catalysed by catechol 2,3-dioxygenase: SAB1058, SAB2396.
- Chloroacetaldehyde <=> Chloroacetic acid. Chloroacetaldehyde + NAD+ + H2O <=> Chloroacetic acid + NADH + H+ (R05286, EC 1.2.1.3). Catalysed by aldehyde dehydrogenase (NAD+): aldA, SAB2006c.
- trans-3-Chloro-2-propene-1-ol <=> trans-3-Chloroallyl aldehyde. trans-3-Chloro-2-propene-1-ol + NAD+ <=> trans-3-Chloroallyl aldehyde + NADH + H+ (R05233, EC 1.1.1.1). Catalysed by acetaldehyde dehydrogenase / alcohol dehydrogenase: SAB0089; alcohol dehydrogenase, propanol-preferring: adhA.
- trans-3-Chloroallyl aldehyde <=> trans-3-Chloroacrylic acid. trans-3-Chloroallyl aldehyde + H2O <=> trans-3-Chloroacrylic acid + 2 H+ (R05237, EC 1.2.1.3). Catalysed by aldehyde dehydrogenase (NAD+): aldA, SAB2006c.
- cis-3-Chloro-2-propene-1-ol <=> cis-3-Chloroallyl aldehyde. cis-3-Chloro-2-propene-1-ol + NAD+ <=> cis-3-Chloroallyl aldehyde + NADH + H+ (R05234, EC 1.1.1.1). Catalysed by acetaldehyde dehydrogenase / alcohol dehydrogenase: SAB0089; alcohol dehydrogenase, propanol-preferring: adhA.
- cis-3-Chloroallyl aldehyde <=> cis-3-Chloroacrylic acid. cis-3-Chloroallyl aldehyde + H2O <=> cis-3-Chloroacrylic acid + 2 H+ (R05238, EC 1.2.1.3). Catalysed by aldehyde dehydrogenase (NAD+): aldA, SAB2006c.
- 3-Vinylcatechol <=> 2-Hydroxy-6-oxoocta-2,4,7-trienoate. 3-Vinylcatechol + Oxygen <=> 2-Hydroxy-6-oxoocta-2,4,7-trienoate (R05404, EC 1.13.11.2). Catalysed by catechol 2,3-dioxygenase: SAB1058, SAB2396.
- Benzoylacetyl-CoA <=> Benzoyl-CoA. Benzoylacetyl-CoA + CoA <=> Benzoyl-CoA + Acetyl-CoA (R05506, EC 2.3.1.16). Catalysed by acetyl-CoA acyltransferase: SAB0170c.
- 4-Chlorocatechol <=> 5-Chloro-2-hydroxymuconic semialdehyde. 4-Chlorocatechol + Oxygen <=> 5-Chloro-2-hydroxymuconic semialdehyde (R05406, EC 1.13.11.2). Catalysed by catechol 2,3-dioxygenase: SAB1058, SAB2396.
- Lactoyl-CoA <=> (S)-Lactate. Lactoyl-CoA + Acetate <=> (S)-Lactate + Acetyl-CoA (R05508, EC 2.8.3.1). Catalysed by propionate CoA-transferase: SAB0174c.
- 1-Hydroxymethylnaphthalene <=> 1-Naphthaldehyde. 1-Hydroxymethylnaphthalene + NAD+ <=> 1-Naphthaldehyde + NADH + H+ (R06917, EC 1.1.1.1). Catalysed by acetaldehyde dehydrogenase / alcohol dehydrogenase: SAB0089; alcohol dehydrogenase, propanol-preferring: adhA.
- (2-Naphthyl)methanol <=> 2-Naphthaldehyde. (2-Naphthyl)methanol + NAD+ <=> 2-Naphthaldehyde + NADH + H+ (R06927, EC 1.1.1.1). Catalysed by acetaldehyde dehydrogenase / alcohol dehydrogenase: SAB0089; alcohol dehydrogenase, propanol-preferring: adhA.
- (R)-Lactate <=> Methylglyoxal. (R)-Lactate <=> Methylglyoxal + H2O (R09796, EC 4.2.1.130). Catalysed by D-lactate dehydratase / protein deglycase: SAB0502.
- Methanesulfonic acid <=> Sulfite. Methanesulfonic acid + Reduced FMN + Oxygen <=> FMN + Sulfite + H2O + Formaldehyde (R10206, EC 1.14.14.34, 1.14.14.5). Catalysed by FMN reductase: SAB0289.
- 3,24-Dioxocholest-4-en-26-oyl-CoA <=> 3-Oxochol-4-en-24-oyl-CoA. 3,24-Dioxocholest-4-en-26-oyl-CoA + CoA <=> 3-Oxochol-4-en-24-oyl-CoA + Propanoyl-CoA (R13467, EC 2.3.1.16). Catalysed by acetyl-CoA acyltransferase: SAB0170c.
- 3,22-Dioxochol-4-en-24-oyl-CoA <=> 3-Oxopregnene-20-carboxyl-CoA. 3,22-Dioxochol-4-en-24-oyl-CoA + CoA <=> 3-Oxopregnene-20-carboxyl-CoA + Acetyl-CoA (R13471, EC 2.3.1.16). Catalysed by acetyl-CoA acyltransferase: SAB0170c.
- 3-[(3aS,4S,5R,7aS)-5-Hydroxy-7a-methyl-1-oxooctahydro-1H-inden-4-yl]-3-oxopropanoyl-CoA <=> (3aS,4S,5R,7aS)-5-Hydroxy-7a-methyl-1-oxooctahydro-1H-indene-4-carboxyl-CoA + Acetyl-CoA. 3-[(3aS,4S,5R,7aS)-5-Hydroxy-7a-methyl-1-oxooctahydro-1H-inden-4-yl]-3-oxopropanoyl-CoA + CoA <=> (3aS,4S,5R,7aS)-5-Hydroxy-7a-methyl-1-oxooctahydro-1H-indene-4-carboxyl-CoA + Acetyl-CoA (R13479, EC 2.3.1.16). Catalysed by acetyl-CoA acyltransferase: SAB0170c.
- 9-Carboxy-6-methyl-3,7-dioxononanoyl-CoA <=> 7-Carboxy-4-methyl-5-oxoheptanoyl-CoA. 9-Carboxy-6-methyl-3,7-dioxononanoyl-CoA + CoA <=> 7-Carboxy-4-methyl-5-oxoheptanoyl-CoA + Acetyl-CoA (R13483, EC 2.3.1.16). Catalysed by acetyl-CoA acyltransferase: SAB0170c.

Name of this pathway: Microbial metabolism in diverse environments - Staphylococcus aureus RF122
KEGG pathway sab01120
Class: Pathway map

Modules complete in this genome:
- Formaldehyde assimilation, ribulose monophosphate pathway (M00345)
- Pentose phosphate pathway (Pentose phosphate cycle) (M00004)
- Pentose phosphate pathway, oxidative phase, glucose-6P => ribulose-5P (M00006)
- Pentose phosphate pathway, non-oxidative phase, fructose-6P => ribose-5P (M00007)
- Phosphate acetyltransferase-acetate kinase pathway, acetyl-CoA => acetate (M00579)
- Pentose phosphate pathway, archaea, fructose-6P => ribose-5P (M00580)
